359786.13 (emmamglass/PATHGENN): beta-Alanine metabolism
Organism: Staphylococcus aureus subsp. aureus JH9
5 reactions and 7 genes.
The model file names no subsystems; reactions are grouped by the subsystem or pathway that their identifiers have in BiGG, VMH, KEGG or MetaCyc, so a group may be only a fragment of its pathway.
The model names genes by KEGG entries, such as sah:SaurJH1_2673. These are probably homologs, not this organism's own genes.

reaction | equation | compartment | EC | gene rule | PMID
rxn00346_c: L-Aspartate 1-Carboxy-Lyase (Beta-Alanine-Forming) | L-Aspartate + H+ => beta-Alanine + CO2 | cytosol | 4.1.1.11, 4.1.1.15 | sah:SaurJH1_2673 | -
rxn28267_c: 3-Aminopropanoate:2-oxoglutarate aminotransferase | beta-Alanine + 2-Oxoglutarate <=> 3-Oxopropanoate + L-Glutamate | cytosol | 2.6.1.19, 2.6.1.55 | sau:SA2397 | -
rxn31895_c: 3-aminopropanal:NAD+ oxidoreductase | 3-Aminopropanal + H2O + NAD <=> NADH + 2 H+ + beta-Alanine | cytosol | 1.2.1.-, 1.2.1.19, 1.2.1.3 | sau:SA0162 or sau:SA1924 or sah:SaurJH1_2010 | -
rxn35352_c: Pantoate:Beta-Alanine Ligase (Amp-Forming) | ATP + beta-Alanine + Pantoate => PPi + AMP + 2 H+ + PAN | cytosol | 6.3.2.1 | sau:SA2391 | -
rxn32064_c: 3-Hydroxypropionyl-CoA hydro-lyase | 3-Hydroxypropanoyl-CoA <=> H2O + Acrylyl-CoA | cytosol | 4.2.1.116, 4.2.1.17 | dex:HWD60_13890 | -

Genes: sau:SA2397, sah:SaurJH1_2673, sau:SA0162, sau:SA1924, sah:SaurJH1_2010, dex:HWD60_13890, sau:SA2391